Phosphate and sulfur in an organism or community that the file does not name
Subsystem of lane122s000517_bin.2.s (franciscozorrilla/soil_auxo), a genome-scale metabolic model of an organism or community that the file does not name. It holds 7 reactions and 1 gene.
The model file names no subsystems; reactions are grouped by the subsystem or pathway that their identifiers have in BiGG, VMH, KEGG or MetaCyc, so a group may be only a fragment of its pathway.

- Ethanesulfonate + Flavin mononucleotide reduced C17H21N4O9P + O2 -> Acetaldehyde + FMN C17H19N4O9P + H2O + H+ + Sulfite in the cytosol. FMN dependent monooxygenase  ethanesulfonate, encoded by NODE_3_length_535784_cov_72_801100_258. MetaNetX MNXR99486.
- Butanesulfonate + Flavin mononucleotide reduced C17H21N4O9P + O2 -> Butanal + FMN C17H19N4O9P + H2O + H+ + Sulfite in the cytosol. FMN dependent monooxygenase  butanesulfonate, encoded by NODE_3_length_535784_cov_72_801100_258. MetaNetX MNXR99488.
- Flavin mononucleotide reduced C17H21N4O9P + Hexanesulfonate + O2 -> FMN C17H19N4O9P + H2O + H+ + Hexanal + Sulfite in the cytosol. FMN dependent monooxygenase  hexanesulfonate, encoded by NODE_3_length_535784_cov_72_801100_258. MetaNetX MNXR99490.
- Flavin mononucleotide reduced C17H21N4O9P + O2 + Taurine -> Aminoacetaldehyde C2H5NO + FMN C17H19N4O9P + H2O + H+ + Sulfite in the cytosol. FMN dependent monooxygenase  taurine, encoded by NODE_3_length_535784_cov_72_801100_258. MetaNetX MNXR99492.
- Flavin mononucleotide reduced C17H21N4O9P + O2 + Sulfoacetate -> FMN C17H19N4O9P + Glyoxylate + H2O + H+ + Sulfite in the cytosol. FMN dependent monooxygenase  sulfoacetate, encoded by NODE_3_length_535784_cov_72_801100_258. MetaNetX MNXR99494.
- Flavin mononucleotide reduced C17H21N4O9P + Isethionate + O2 -> FMN C17H19N4O9P + Glycolaldehyde + H2O + H+ + Sulfite in the cytosol. FMN dependent monooxygenase  isethionate, encoded by NODE_3_length_535784_cov_72_801100_258. MetaNetX MNXR99496.
- Flavin mononucleotide reduced C17H21N4O9P + Methanesulfonate + O2 -> Formaldehyde + FMN C17H19N4O9P + H2O + H+ + Sulfite in the cytosol. FmnRD dependent monooxygenase  methanesulfonate, encoded by NODE_3_length_535784_cov_72_801100_258. MetaNetX MNXR99497.